Biotin metabolism in Acidothermus cellulolyticus (strain ATCC 43068 / 11B)
Subsystem of Path2Models BMID000000141037, a genome-scale metabolic model of Acidothermus cellulolyticus (strain ATCC 43068 / 11B). It holds 14 reactions and 12 genes.
The model assigns no subsystems; reactions are grouped by the KEGG pathway of their KEGG reaction, so a group may be only a fragment of its pathway. Arrows are two-way because the pipeline did not curate directions.

- H(+) + AMP + Holo-[carboxylase] <=> biotinyl-5'-AMP + Apo-[carboxylase] in the intracellular. Biotinyl-5'-AMP:apo-[carboxylase] ligase (AMP-forming) (EC 6.3.4.10, 6.3.4.11, 6.3.4.15, 6.3.4.9), encoded by Acel_0398. KEGG R05145.
- H(+) + ATP + biotin <=> diphosphate(3-) + biotinyl-5'-AMP in the intracellular. biotin:CoA ligase (AMP-forming) (EC 6.2.1.11, 6.3.4.10, 6.3.4.11, 6.3.4.15, 6.3.4.9), encoded by Acel_0398. KEGG R01074.
- diphosphate(3-) + AMP + pimeloyl-CoA(5-) <=> CoA + pimelate(2-) + ATP in the intracellular. 6-Carboxyhyxanoate:CoA ligase (AMP-forming) (EC 6.2.1.14), encoded by MetaCyc_GIXW_1077_MONOMER. KEGG R03209.
- 2 H(+) + dethiobiotin(1-) + 2 S-adenosyl-L-methionine + 2 e(-) + a sulfur acceptor <=> biotin + 2 5'-deoxyadenosine + 2 L-methionine zwitterion in the intracellular. dethiobiotin:sulfur sulfurtransferase (EC 2.8.1.6), encoded by Acel_1035. KEGG R01078.
- 3 H(+) + dethiobiotin(1-) + ADP + phosphate <=> 7,8-diaminononanoate cation + CO(2) + ATP in the intracellular. 7,8-Diaminononanoate:carbon-dioxide cyclo-ligase (EC 6.3.3.3), encoded by Acel_1052 or MetaCyc_GIXW_1076_MONOMER. KEGG R03182.
- H(+) + L-alanine zwitterion + pimeloyl-CoA(5-) <=> 8-amino-7-oxononanoic acid zwitterion + CoA + CO(2) in the intracellular. 6-Carboxyhexanoyl-CoA:L-alanine C-carboxyhexanoyltransferase (decarboxylating) (EC 2.3.1.47), encoded by Acel_1053 or MetaCyc_GIXW_1077_MONOMER. KEGG R03210.
- 8-amino-7-oxononanoic acid zwitterion + S-adenosyl-L-methionine <=> 7,8-diaminononanoate cation + S-adenosyl-4-methylthio-2-oxobutanoate in the intracellular. S-Adenosyl-L-methionine:8-amino-7-oxononanoate aminotransferase (EC 2.6.1.62), encoded by Acel_1037 or MetaCyc_GIXW_1061_MONOMER. KEGG R03231.
- 8-amino-7-oxononanoic acid zwitterion + CO(2) + holo-[acyl-carrier protein] <=> Pimelyl-[acyl-carrier protein] + L-alanine zwitterion in the intracellular. RXN-11484.c (EC 2.3.1.47), encoded by Acel_1053. KEGG R10124.
- CO(2) + holo-[acyl-carrier protein] + 3-Ketopimeloyl-[acp] methyl ester <=> carboxyacetyl-[acyl-carrier protein] + Glutaryl-[acp] methyl ester in the intracellular. glutaryl-[acp]-methyl-ester:malonyl-[acyl-carrier protein] C-acyltransferase (decarboxylating) (EC 2.3.1.179, 2.3.1.41), encoded by Acel_0875 or Acel_1199. KEGG R10119.
- H(+) + NADPH + Enoylglutaryl-[acp] methyl ester <=> NADP(+) + Glutaryl-[acp] methyl ester in the intracellular. glutaryl-[acp]-methyl-ester:NADP+ oxidoreductase (EC 1.3.1.10), encoded by Acel_1152. KEGG R10118.
- H(+) + NADPH + 3-Ketoglutaryl-[acp] methyl ester <=> NADP(+) + 3-Hydroxyglutaryl-[acp] methyl ester in the intracellular. 3-hydroxyglutaryl-[acp]-methyl-ester:NADP+ oxidoreductase (EC 1.1.1.100), encoded by Acel_1151. KEGG R10116.
- H(+) + NADPH + 3-Ketopimeloyl-[acp] methyl ester <=> NADP(+) + 3-Hydroxypimeloyl-[acp] methyl ester in the intracellular. 3-hydroxypimeloyl-[acp]-methyl-ester:NADP+ oxidoreductase (EC 1.1.1.100), encoded by Acel_1151. KEGG R10120.
- H(+) + NADPH + Enoylpimeloyl-[acp] methyl ester <=> Pimelyl-[acyl-carrier protein] methyl ester + NADP(+) in the intracellular. pimelyl-[acyl-carrier protein]-methyl-ester:NADP+ oxidoreductase (EC 1.3.1.10), encoded by Acel_1152. KEGG R10122.
- CO(2) + holo-[acyl-carrier protein] + 3-Ketoglutaryl-[acp] methyl ester <=> carboxyacetyl-[acyl-carrier protein] + Malonyl-[acp] methyl ester in the intracellular. malonyl-[acyl-carrier protein]-methyl-ester:malonyl-[acyl-carrier protein] C-acyltransferase (EC 2.3.1.179, 2.3.1.41), encoded by Acel_0875 or Acel_1199. KEGG R10115.

Genes: Acel_0398, Acel_1035, Acel_1052, MetaCyc_GIXW_1076_MONOMER, Acel_1037, MetaCyc_GIXW_1061_MONOMER, Acel_1053, MetaCyc_GIXW_1077_MONOMER, Acel_1151, Acel_1152, Acel_0875, Acel_1199